De Novo Triacylglycerol Biosynthesis TG(20:3(5Z,8Z,11Z)/20:5(5Z,8Z,11Z,14Z,17Z)/22:5(4Z,7Z,10Z,13Z,16Z)) (SMP0067899, PW068909)

Organism: Mus musculus
Category: Metabolic

Steps:
1. NADH + Dihydroxyacetone phosphate + Hydrogen Ion => NAD + Glycerol 3-phosphate; catalyst: Glycerol-3-phosphate dehydrogenase [NAD(+)], cytoplasmic (Gpd1)
2. Meadoyl-CoA + Glycerol 3-phosphate => Coenzyme A + LPA(20:3(5Z,8Z,11Z)/0:0); catalyst: Glycerol-3-phosphate acyltransferase 1, mitochondrial (Gpam)
3. Transport: LPA(20:3(5Z,8Z,11Z)/0:0) [Mitochondrial Outer Membrane] => LPA(20:3(5Z,8Z,11Z)/0:0) [Endoplasmic Reticulum Membrane]
4. Eicosapentaenoyl-CoA + LPA(20:3(5Z,8Z,11Z)/0:0) => Coenzyme A + PA(20:3(5Z,8Z,11Z)/20:5(5Z,8Z,11Z,14Z,17Z)); catalyst: 1-acyl-sn-glycerol-3-phosphate acyltransferase beta (Agpat2)
5. Water + PA(20:3(5Z,8Z,11Z)/20:5(5Z,8Z,11Z,14Z,17Z)) => DG(20:3(5Z,8Z,11Z)/20:5(5Z,8Z,11Z,14Z,17Z)/0:0) + Phosphate; catalyst: Phosphatidate phosphatase LPIN1 (Lpin1)
6. Osbondoyl-CoA + DG(20:3(5Z,8Z,11Z)/20:5(5Z,8Z,11Z,14Z,17Z)/0:0) => Coenzyme A + TG(20:3(5Z,8Z,11Z)/20:5(5Z,8Z,11Z,14Z,17Z)/22:5(4Z,7Z,10Z,13Z,16Z)); catalyst: Diacylglycerol O-acyltransferase 1 (Dgat1)

Linked pathways:
Glycolysis via Dihydroxyacetone phosphate

Proteins:
Diacylglycerol O-acyltransferase 1 (Dgat1, Q9Z2A7); Glycerol-3-phosphate acyltransferase 1, mitochondrial (Gpam, Q61586); Phosphatidate phosphatase LPIN1 (Lpin1, Q91ZP3); 1-acyl-sn-glycerol-3-phosphate acyltransferase beta (Agpat2, Q8K3K7); Glycerol-3-phosphate dehydrogenase [NAD(+)], cytoplasmic (Gpd1, P13707)

Metabolites:
Coenzyme A; DG(20:3(5Z,8Z,11Z)/20:5(5Z,8Z,11Z,14Z,17Z)/0:0); Dihydroxyacetone phosphate; Eicosapentaenoyl-CoA; Glycerol 3-phosphate; Hydrogen Ion; LPA(20:3(5Z,8Z,11Z)/0:0); Meadoyl-CoA; NAD; NADH; Osbondoyl-CoA; PA(20:3(5Z,8Z,11Z)/20:5(5Z,8Z,11Z,14Z,17Z)); Phosphate; TG(20:3(5Z,8Z,11Z)/20:5(5Z,8Z,11Z,14Z,17Z)/22:5(4Z,7Z,10Z,13Z,16Z)); Water

Description:
A triglyceride (TG, triacylglycerol, TAG, or triacylglyceride) is an ester derived from glycerol and three fatty acids. Triglycerides are the main constituents of body fat in humans and other animals, as well as vegetable fat. They are also present in the blood to enable the bidirectional transference of adipose fat and blood glucose from the liver, and are a major component of human skin oils (Wikipedia). De novo biosynthesis of triglycerides is also known as the phosphatidic acid pathway, and it is mainly associated with the liver and adipose tissue. All membrane-localized enzymes are coloured dark green in the image. First, dihydroxyacetone phosphate (or glycerone phosphate) from glycolysis is used by the cytosolic enzyme glycerol-3-phosphate dehydrogenase [NAD(+)] to synthesize sn-glycerol 3-phosphate. Second, the mitochondrial outer membrane enzyme glycerol-3-phosphate acyltransferase esterifies an acyl-group to the sn-1 position of sn-glycerol 3-phosphate to form 1-acyl-sn-glycerol 3-phosphate (lysophosphatidic acid or LPA). The next three steps are localized to the endoplasmic reticulum membrane. The enzyme 1-acyl-sn-glycerol-3-phosphate acyltransferase converts LPA into phosphatidic acid (1,2-diacyl-sn-glycerol 3-phosphate) by esterifying an acyl-group to the sn-2 position of the glycerol backbone. Next, magnesium-dependent phosphatidate phosphatase catalyzes the conversion of phosphatidic acid into diacylglycerol. Last, the enzyme diacylglycerol O-acyltransferase synthesizes triacylglycerol from diacylglycerol and a fatty acyl-CoA.